AGORA2 Escherichia coli KTE170: Folate metabolism
Organism: Escherichia coli KTE170
29 reactions and 35 genes.

1. 4-amino-4-deoxychorismate synthase (ADCS), EC 2.6.1.85
   chorismate + L-glutamine → 4-amino-4-deoxychorismate + L-glutamate  (cytosol)
   Genes: 1182737.3.2627_22.peg or 1182737.3.4393_21.peg

2. 4-aminobenzoate synthase (ADCL), EC 4.1.3.38
   4-amino-4-deoxychorismate → 4-Aminobenzoate + H+ + Pyruvate  (cytosol)
   Genes: 1182737.3.1797.peg

3. dihydropteroate synthase (DHPS), EC 2.5.1.15
   2-Amino-4-hydroxy-6-hydroxymethyl-7,8-dihydropteridine + 4-Aminobenzoate → Dihydropteroate + H2O  (cytosol)
   Genes: (A31O_RS04855 or WP_000764731.1) or WP_000445212.1

4. dihydrofolate synthase (DHFS), EC 6.3.2.12
   ATP + Dihydropteroate + L-glutamate → ADP + 7,8-Dihydrofolate + H+ + phosphate  (cytosol)
   Genes: 1182737.3.3286_11_19.peg

5. dihydrofolate reductase (DHFOR2), EC 1.5.1.3
   7,8-Dihydrofolate + NADP+ ⇌ Folate + NADPH  (cytosol)
   Genes: A31O_RS13460 or (A31O_RS00065 or A31O_RS0125290 or WP_000624375.1)

6. Dihydrofolate Reductase (DHFR), EC 1.5.1.3
   7,8-Dihydrofolate + H+ + NADPH ⇌ NADP+ + 5,6,7,8-Tetrahydrofolate  (cytosol)
   Genes: 1182737.3.3602_12.peg or 1182737.3.5227_12.peg or 1182737.3.643_12.peg

7. 5-Formyltetrahydrofolate:L-glutamate N-formiminotransferase (5MTHFGLUNFT)
   5-formyltetrahydrofolate(2-) + L-glutamate ⇌ H+ + N-Formyl-L-glutamate + 5,6,7,8-Tetrahydrofolate  (cytosol)
   Genes: WP_000004443.1 or A31O_RS04355

8. TetrahydrofolateL-glutamate gamma-ligase (ADP-forming) (FPGS_tm), EC 6.3.2.17
   ATP + L-glutamate + 5,6,7,8-Tetrahydrofolate → ADP + H+ + phosphate + Tetrahydrofolyl-[Glu](2)  (cytosol)
   Genes: 1182737.3.3286_11_19.peg

9. Glutamate formiminotransferase (EC 2.1.2.5) @ Glutamate formyltransferase (GLUFORT)
   5-Formiminotetrahydrofolate + L-glutamate ⇌ N-Formimidoyl-L-glutamate + H+ + 5,6,7,8-Tetrahydrofolate  (cytosol)
   Genes: WP_000004443.1 or A31O_RS04355

10. Glycine Cleavage System (GLYCL), EC 2.1.2.10
   Glycine + NAD+ + 5,6,7,8-Tetrahydrofolate → CO2 + 5,10-Methylenetetrahydrofolate + NADH + Ammonium  (cytosol)
   Genes: A31O_RS08460 or WP_001028614.1

11. methylenetetrahydrofolate reductase NADPH2 (METFR), EC 1.5.1.20
   5-Methyltetrahydrofolate + NADP+ ⇌ 2 H+ + 5,10-Methylenetetrahydrofolate + NADPH  (cytosol)
   Genes: A31O_RS00905 or WP_000007512.1

12. Methylenetetrahydrofolate Dehydrogenase (NADP) (MTHFD), EC 1.5.1.5
   5,10-Methylenetetrahydrofolate + NADP+ ⇌ 5,10-Methenyltetrahydrofolate + NADPH  (cytosol)
   Genes: A31O_RS19250 and A31O_RS19250

13. aminomethyltransferase (FOMETR)
   5-formyltetrahydrofolate(2-) + H+ ⇌ H2O + 5,10-Methenyltetrahydrofolate  (cytosol)
   Genes: A31O_RS08460 or WP_001028614.1

14. Methenyltetrahydrofolate Cyclohydrolase (MTHFC), EC 3.5.4.9
   H2O + 5,10-Methenyltetrahydrofolate ⇌ 10-Formyltetrahydrofolate + H+  (cytosol)
   Genes: A31O_RS19250 and A31O_RS19250

15. Folylpolyglutamate Synthetase (10Fthf) (FPGS7), EC 6.3.2.17
   10-Formyltetrahydrofolate + ATP + 4 L-glutamate → 10-formyltetrahydrofolate-[Glu](5) + ADP + 3 H2O + H+ + phosphate  (cytosol)
   Genes: A31O_RS09240 and A31O_RS09240

16. formyltetrahydrofolate deformylase (FTHFD), EC 3.5.1.10
   10-Formyltetrahydrofolate + H2O → Formate + H+ + 5,6,7,8-Tetrahydrofolate  (cytosol)
   Genes: WP_000555849.1 or A31O_RS15445

17. rxn03005 (THFHL)
   N2-Formyl-N1-(5-phospho-D-ribosyl)glycinamide + 2 H+ + 5,6,7,8-Tetrahydrofolate ⇌ N1-(5-Phospho-D-ribosyl)glycinamide + H2O + 5,10-Methenyltetrahydrofolate  (cytosol)
   Genes: WP_001028614.1 or A31O_RS08460

18. dihydropteroate synthase (FOLD3), EC 2.5.1.15
   2-Amino-4-hydroxy-6-hydroxymethyl-7,8-dihydropteridine diphosphate + 4-Aminobenzoate → Dihydropteroate + Diphosphate  (cytosol)
   Genes: 1182737.3.4235.peg

19. alkaline phosphatase (Dihydroneopterin) (AKP1), EC 3.1.3.1
   7,8-dihydroneopterin 3-triphosphate(4-) + 3 H2O → Dihydroneopterin + 2 H+ + 3 phosphate  (cytosol)
   Genes: A31O_RS19980 or WP_000814390.1

20. dihydroneopterin aldolase (DHNPA), EC 4.1.2.25
   Dihydroneopterin → 2-Amino-4-hydroxy-6-hydroxymethyl-7,8-dihydropteridine + glycolaldehyde  (cytosol)
   Genes: 1182737.3.4114_7.peg

21. 2-amino-4-hydroxy-6-hydroxymethyldihydropteridine diphosphokinase (HPPK), EC 2.7.6.3
   2-Amino-4-hydroxy-6-hydroxymethyl-7,8-dihydropteridine + ATP → 2-Amino-4-hydroxy-6-hydroxymethyl-7,8-dihydropteridine diphosphate + AMP + H+  (cytosol)
   Genes: 1182737.3.738.peg

22. Meso-diaminopimelate D-dehydrogenase (DAPMDH), EC 1.4.1.16
   meso-2,6-Diaminoheptanedioate + H2O + NADP+ ⇌ H+ + L-2-Amino-6-oxopimelate + NADPH + Ammonium  (cytosol)
   Genes: 1182737.3.3806.peg

23. Dihydroneopterin triphosphate pyrophosphatase (DNTPPA), EC 3.6.1.-
   7,8-dihydroneopterin 3-triphosphate(4-) + H2O → Dihydroneopterin monophosphate + H+ + Diphosphate  (cytosol)

24. Dihydroneopterin monophosphate dephosphorylase (DNMPPA), EC 3.6.1.-
   Dihydroneopterin monophosphate + H2O → Dihydroneopterin + phosphate  (cytosol)

25. 5-Formethyltetrahydrofolate Cyclo-Ligase (FTHFCL), EC 6.3.3.2
   5-formyltetrahydrofolate(2-) + ATP → ADP + 5,10-Methenyltetrahydrofolate + phosphate  (cytosol)
   Genes: A31O_RS06365 or WP_000192751.1

26. GTP 7, 8-8, 9-Dihydrolase (r0120), EC 3.5.4.16
   GTP + H2O → Formamidopyrimidine nucleoside triphosphate  (cytosol)
   Genes: A31O_RS10045 or (WP_001065715.1 or A31O_RS02270)

27. Formamidopyrimidine Nucleoside Triphosphate 7, 8-8, 9-Dihydrolase (r0775), EC 3.5.4.16
   Formamidopyrimidine nucleoside triphosphate + H2O → 2,5-Diaminopyrimidine nucleoside triphosphate + Formate + H+  (cytosol)
   Genes: A31O_RS10045 or (A31O_RS02270 or WP_001065715.1)

28. GTP 7, 8-8, 9-Dihydrolase (r0777), EC 3.5.4.16
   2,5-Diaminopyrimidine nucleoside triphosphate → 2,5-Diamino-6-(5-triphosphoryl-3,4-trihydroxy-2-oxopentyl)- amino-4-oxopyrimidine  (cytosol)
   Genes: A31O_RS10045 or (WP_001065715.1 or A31O_RS02270)

29. 2-Amino-4-Hydroxy-6- (Erythro-1, 2, 3-Trihydroxypropyl) Dihydropteridine Triphosphate 7, 8-8, 9-Dihydrolase (r0708), EC 3.5.4.16
   7,8-dihydroneopterin 3-triphosphate(4-) + H2O → 2,5-Diamino-6-(5-triphosphoryl-3,4-trihydroxy-2-oxopentyl)- amino-4-oxopyrimidine  (cytosol)
   Genes: A31O_RS10045 or (A31O_RS02270 or WP_001065715.1)